FATTY ACID METABOLISM in an organism or community that the file does not name (part 2 of 8)
Subsystem of AUG15_reduced_model_CF_WT_P4_Bio141 (LewisLabUCSD/iCHO3K), a genome-scale metabolic model of an organism or community that the file does not name. It holds 1213 reactions and 123 genes.

reaction | equation | compartment | EC | gene rule | PMID
ACOATE100m: mitochondrial acyl-CoA thioesterase (C10:0) | h2o + decanoyl-coa (n-c10:0coa) => coenzyme a + proton + decanoate (n-c10:0) | mitochondrion | - | Acot7 or Them4 or Acot13 | -
FACOAL100im: fatty-acid--CoA ligase (n-C10:0), mitochondrial | coenzyme a + atp c10h12n5o13p3 + decanoate (n-c10:0) => amp c10h12n5o7p + diphosphate + decanoyl-coa (n-c10:0coa) | mitochondrion | - | LOC100767739 or LOC100755056 or Acsm3 or LOC100767354 or LOC100755162 | -
HMR_3142: acyl-CoA dehydrogenase (n-C10:0) | flavin adenine dinucleotide oxidized + decanoyl-coa (n-c10:0coa) => flavin adenine dinucleotide reduced + trans-dec-2-enoyl-coa | mitochondrion | - | Acadm or Acadl or Acadvl | -
DCIm: dodecenoyl-Coenzyme A delta isomerase | trans-dodec-2-enoyl-coa <=> 3Z-dodecenoyl-CoA | mitochondrion | - | Eci1 or LOC100773350 or Eci2 | -
FAOXC121_3Zm: Beta oxidation fatty acid | h2o + coenzyme a + nicotinamide adenine dinucleotide + 3Z-dodecenoyl-CoA => acetyl-coa + proton + nicotinamide adenine dinucleotide - reduced + decanoyl-coa (n-c10:0coa) | mitochondrion | - | (Eci1 or LOC100773350 or Eci2) and Hadha and Hadhb | -
r0638: trans-Dodec-2-enoyl-CoA reductase Fatty acid elongation in mitochondria EC:1.3.1.38 | nicotinamide adenine dinucleotide phosphate + dodecanoyl-coa (n-c12:0coa) <=> proton + nicotinamide adenine dinucleotide phosphate - reduced + trans-dodec-2-enoyl-coa | mitochondrion | - | Pecr or Mecr | -
r0652: trans-Tetradec-2-enoyl-CoA reductase Fatty acid elongation in mitochondria EC:1.3.1.38 | nicotinamide adenine dinucleotide phosphate + tetradecanoyl-coa (n-c14:0coa) <=> proton + nicotinamide adenine dinucleotide phosphate - reduced + (2e)-tetradecenoyl coenzyme a | mitochondrion | - | Pecr or Mecr | -
FAOXC140120m: Beta oxidation of long chain fatty acid | h2o + coenzyme a + nicotinamide adenine dinucleotide + flavin adenine dinucleotide oxidized + tetradecanoyl-coa (n-c14:0coa) => acetyl-coa + proton + nicotinamide adenine dinucleotide - reduced + flavin adenine dinucleotide reduced + dodecanoyl-coa (n-c12:0coa) | mitochondrion | - | Acadl and (Echs1 or Hadh or Hadha) and (Acaa2 or Hadhb) | -
HMR_3121: Palmitoyl Coenzyme A:Oxygen 2-Oxidoreductase | flavin adenine dinucleotide oxidized + palmitoyl-coa (n-c16:0coa) => flavin adenine dinucleotide reduced + trans-hexadec-2-enoyl-coa | mitochondrion | - | Acadm or Acadl or Acadvl or Acad9 | -
3HAD160m: 3-hydroxyacyl-CoA dehydratase (n-C16:0) | h2o + trans-hexadec-2-enoyl-coa <=> (s)-3-hydroxyhexadecanoyl-coa | mitochondrion | - | Hadha | -
3HDH160m: 3-hydroxyacyl-CoA dehydrogenase (n-C16:0) | nicotinamide adenine dinucleotide + (s)-3-hydroxyhexadecanoyl-coa => proton + nicotinamide adenine dinucleotide - reduced + 3-oxohexadecanoyl-coa | mitochondrion | - | Hsd17b10 or Hadha or Hadh | -
FAOXC161802m: Beta Oxidation Fatty Acid | 4 h2o + 4 coenzyme a + 4 nicotinamide adenine dinucleotide + 3 flavin adenine dinucleotide oxidized + trans-hexadec-2-enoyl-coa => 4 acetyl-coa + 4 proton + 4 nicotinamide adenine dinucleotide - reduced + 3 flavin adenine dinucleotide reduced + octanoyl-coa (n-c8:0coa) | mitochondrion | - | Acadm or Acads | -
r0309: Trans-Hexadec-2-Enoyl Coenzyme A Reductase | nicotinamide adenine dinucleotide phosphate + palmitoyl-coa (n-c16:0coa) <=> proton + nicotinamide adenine dinucleotide phosphate - reduced + trans-hexadec-2-enoyl-coa | mitochondrion | - | Pecr or Mecr | -
3HAD184n3p: 3-hydroxyacyl-CoA dehydratase (n-3,C18:4) | h2o + (2Z,6Z,9Z,12Z,15Z)-octadecapentenoyl-CoA <=> (S)-3-hydroxy-(6Z,9Z,12Z,15Z)-ocatadecatetraenoyl-CoA | peroxisome | - | Hsd17b4 or Ehhadh | -
3HAD183n6p: 3-hydroxyacyl-CoA dehydratase (n-6,C18:3) | h2o + (2Z,6Z,9Z,12Z)-octadecatetraenoyl-CoA <=> (S)-3-hydroxy-(6Z,9Z,12Z,15Z)-ocatadecatetraenoyl-CoA | peroxisome | - | Hsd17b4 or Ehhadh | -
RE2991X: 3-hydroxyacyl-CoA dehydrogenase (n-6,C18:3) | nicotinamide adenine dinucleotide + (S)-3-hydroxy-(6Z,9Z,12Z,15Z)-ocatadecatetraenoyl-CoA => proton + nicotinamide adenine dinucleotide - reduced + 3-oxo-(6Z,9Z,12Z,15Z)-ocatadecatetraenoyl-CoA | peroxisome | - | Hsd17b4 or Ehhadh | -
ACACT184n3p: acetyl-CoA C-acyltransferase (n-3,C18:4) | coenzyme a + 3-oxo-(6Z,9Z,12Z,15Z)-ocatadecatetraenoyl-CoA => acetyl-coa + (4Z,7Z,10Z,13Z)-hexadecatetraenoyl-CoA | peroxisome | - | LOC100754813 or LOC100753943 | -
RE2989X: acetyl-CoA C-acyltransferase (n-6,C18:3) | coenzyme a + 3-oxo-(6Z,9Z,12Z,15Z)-ocatadecatetraenoyl-CoA => acetyl-coa + 4z,7z,10z-hexadecatrienoyl coenzyme a | peroxisome | - | LOC100754813 or LOC100753943 or Scp2 | -
ACOAD163n6p: acyl-CoA oxidase (n-6,C16:3) | o2 + 4z,7z,10z-hexadecatrienoyl coenzyme a => hydrogen peroxide + (2Z,4Z,7Z,10Z)-hexadecatetraenoyl-CoA | peroxisome | - | Acox1 | -
DECR163n6p: 2,4 Dienoyl-CoA reductase (n-6,C16:3) | proton + nicotinamide adenine dinucleotide phosphate - reduced + (2Z,4Z,7Z,10Z)-hexadecatetraenoyl-CoA <=> nicotinamide adenine dinucleotide phosphate + 3z,7z,10z-hexadecatrienoyl coenzyme a | peroxisome | - | Decr2 or Pecr | -
DDCI163n6p: Dodecenoyl-CoA isomerase (n-6,C16:3) | trans,cis,cis-2,7,10-hexadecatrienoyl-coa <=> 3z,7z,10z-hexadecatrienoyl coenzyme a | peroxisome | - | Eci2 or Ehhadh | -
FAOXC164C163x: Fatty Acid Beta Oxidation (C16:4->C16:3), Peroxisomal | proton + nicotinamide adenine dinucleotide phosphate - reduced + (2Z,4Z,7Z,10Z)-hexadecatetraenoyl-CoA => nicotinamide adenine dinucleotide phosphate + 3,7,10-hexadecatrienoyl coenzyme a | peroxisome | - | Decr2 | -
FAOXC163x: Isomerization (C16:3), Peroxisomal | 3,7,10-hexadecatrienoyl coenzyme a => 2,7,10-hexadecatrienoyl coenzyme a | peroxisome | - | Ehhadh or Eci2 | -
FAOXC163C142x: Fatty Acid Beta Oxidation (C16:3->C14:2), Peroxisomal | h2o + coenzyme a + nicotinamide adenine dinucleotide + 2,7,10-hexadecatrienoyl coenzyme a => proton + acetyl-coa + nicotinamide adenine dinucleotide - reduced + cis,cis-myristo-5,8-dienoyl coenzyme a | peroxisome | - | Ehhadh and Hsd17b4 and LOC100754813 | -
ACOAD142n6p: acyl-CoA oxidase (n-6,C14:2) | o2 + cis,cis-myristo-5,8-dienoyl coenzyme a => hydrogen peroxide + trans-2-cis,cis-5,8-tetradecatrienoyl coenzyme a | peroxisome | - | Acox1 | -
RE1521X: 3-hydroxyacyl-CoA dehydratase (n-6,C14:2) | h2o + trans-2-cis,cis-5,8-tetradecatrienoyl coenzyme a <=> 3(s)-hydroxy-5z,8z-tetradecadienoyl coenzyme a | peroxisome | - | Hsd17b4 or Ehhadh | -
RE1526X: 3-hydroxyacyl-CoA dehydrogenase (n-6,C14:2) | nicotinamide adenine dinucleotide + 3(s)-hydroxy-5z,8z-tetradecadienoyl coenzyme a => proton + nicotinamide adenine dinucleotide - reduced + 3-oxo-cis,cis-5,8-tetradecadienoyl-coa | peroxisome | - | Hsd17b4 or Ehhadh | -
RE1533X: acetyl-CoA C-acyltransferase (n-6,C14:2) | coenzyme a + 3-oxo-cis,cis-5,8-tetradecadienoyl-coa => acetyl-coa + cis,cis-3,6-dodecadienoyl coenzyme a | peroxisome | - | LOC100754813 or LOC100753943 | -
DDCI142n6p: Dodecenoyl-CoA isomerase (n-6,C14:2) | (2-trans,6-cis)-dodeca-2,6-dienoyl-CoA <=> cis,cis-3,6-dodecadienoyl coenzyme a | peroxisome | - | Eci2 or Ehhadh | -
FAOXC122x: Isomerization (C12:2), Peroxisomal | cis,cis-3,6-dodecadienoyl coenzyme a => 2,6-dodecadienoyl coenzyme a | peroxisome | - | Ehhadh or Eci2 | -
FOAXC122C101x: Fatty Acid Beta Oxidation (C12:2->C10:1), Peroxisomal | h2o + coenzyme a + nicotinamide adenine dinucleotide + 2,6-dodecadienoyl coenzyme a => proton + acetyl-coa + nicotinamide adenine dinucleotide - reduced + 4-cis-decenoyl-coa (c10:1 fatty acyl-coa, derived from c18:2) | peroxisome | - | Ehhadh and Hsd17b4 and LOC100754813 | -
HMR_3321: Acyl Coenzyme A Oxidase | 4-cis-decenoyl-coa (c10:1 fatty acyl-coa, derived from c18:2) => 2 proton + 2-trans-4-cis-decadienoyl-coa | peroxisome | - | Acox3 or Acox1 | -
FAOXC102C101x: 2,4 Dienoyl-CoA reductase (n-6,C10:1) | proton + nicotinamide adenine dinucleotide phosphate - reduced + 2-trans-4-cis-decadienoyl-coa <=> nicotinamide adenine dinucleotide phosphate + trans-3-decenoyl-CoA | peroxisome | - | Decr2 or Pecr | -
DDCI101n6p: Dodecenoyl-CoA isomerase (n-6,C10:1) | trans-dec-2-enoyl-coa <=> trans-3-decenoyl-CoA | peroxisome | - | Eci2 or Ehhadh | -
HMR_3316: Dodecenoyl Coenzyme A Isomerase | o2 + 2 proton + cis,cis-3,6-dodecadienoyl coenzyme a => hydrogen peroxide + (2-trans,6-cis)-dodeca-2,6-dienoyl-CoA | peroxisome | - | Ehhadh or Eci1 or Eci2 | -
RE1520X: 3-hydroxyacyl-CoA dehydratase (n-6,C12:2) | h2o + (2-trans,6-cis)-dodeca-2,6-dienoyl-CoA <=> (3s)-3-hydroxydodec-cis-6-enoyl-coa | peroxisome | - | Hsd17b4 or Ehhadh | -
RE1527X: 3-hydroxyacyl-CoA dehydrogenase (n-6,C12:1) | nicotinamide adenine dinucleotide + (3s)-3-hydroxydodec-cis-6-enoyl-coa => proton + nicotinamide adenine dinucleotide - reduced + 3-oxolaur-6-cis-enoyl-coa | peroxisome | - | Hsd17b4 or Ehhadh | -
RE1534X: acetyl-CoA C-acyltransferase (n-6,C12:1) | coenzyme a + 3-oxolaur-6-cis-enoyl-coa => acetyl-coa + 4-cis-decenoyl-coa (c10:1 fatty acyl-coa, derived from c18:2) | peroxisome | - | LOC100754813 or LOC100753943 | -
3HAD224n6p: 3-hydroxyacyl-CoA dehydratase (n-6,C22:4) | h2o + 2e,7z,10z,13z,16z-docosapentaenoyl-coa <=> 3(s)-hydroxy-cis-15-tetracosaenoyl-coa | peroxisome | - | Hsd17b4 or Ehhadh | -
HMR_3332: 3-hydroxyacyl-CoA dehydrogenase (n-6,C22:4) | nicotinamide adenine dinucleotide + 3(s)-hydroxy-cis-15-tetracosaenoyl-coa => proton + nicotinamide adenine dinucleotide - reduced + 3-oxo-cis-15-tetracosaenoyl-coa | peroxisome | - | Hsd17b4 or Ehhadh | -
ACACT224n6p: acetyl-CoA C-acyltransferase (n-6,C22:4) | coenzyme a + 3-oxo-cis-15-tetracosaenoyl-coa => acetyl-coa + c20:4-coa | peroxisome | - | LOC100754813 or LOC100753943 | -
ACOAD204n6p: acyl-CoA oxidase (n-6,C20:4) | o2 + c20:4-coa => hydrogen peroxide + 2-trans-cis,cis,cis,cis-4,8,11,14-eicosapentaenoyl-coa | peroxisome | - | Acox1 | -
3HAD204n6p: 3-hydroxyacyl-CoA dehydratase (n-6,C20:4) | h2o + 2-trans-cis,cis,cis,cis-4,8,11,14-eicosapentaenoyl-coa <=> (S)-3-hyroxy-(5Z,8Z,11Z,14Z)-eicosatetraenoyl-CoA | peroxisome | - | Hsd17b4 or Ehhadh | -
3HDH204n6p: 3-hydroxyacyl-CoA dehydrogenase (n-6,C20:4) | nicotinamide adenine dinucleotide + (S)-3-hyroxy-(5Z,8Z,11Z,14Z)-eicosatetraenoyl-CoA => proton + nicotinamide adenine dinucleotide - reduced + 3-oxo-(5Z,8Z,11Z,14Z)-eicosatetraenoyl-CoA | peroxisome | - | Hsd17b4 or Ehhadh | -
ACACT204n6p: acetyl-CoA C-acyltransferase (n-6,C20:4) | coenzyme a + 3-oxo-(5Z,8Z,11Z,14Z)-eicosatetraenoyl-CoA => acetyl-coa + (3Z,6Z,9Z,12Z)-octadecatetraenoyl-CoA | peroxisome | - | LOC100754813 or LOC100753943 | -
DDCI184n6p: Dodecenoyl-CoA isomerase (n-3,C18:4) | (3Z,6Z,9Z,12Z)-octadecatetraenoyl-CoA <=> (2Z,6Z,9Z,12Z)-octadecatetraenoyl-CoA | peroxisome | - | Eci2 or Ehhadh | -
RE2985X: Acyl Coenzyme A Oxidase | o2 + c20:4-coa => hydrogen peroxide + 2-trans-cis,cis,cis,cis-4,8,11,14-eicosapentaenoyl coenzyme a | peroxisome | - | Acox3 or Acox1 | -
RE2996X: 2,4-Dienoyl Coenzyme A Reductase (NADPH) | proton + nicotinamide adenine dinucleotide phosphate - reduced + 2-trans-cis,cis,cis,cis-4,8,11,14-eicosapentaenoyl coenzyme a <=> nicotinamide adenine dinucleotide phosphate + trans-3-cis-8,11,14-eicosatetraenoyl coenzyme a | peroxisome | - | Decr2 | -
RE3002X: Dodecenoyl Coenzyme A Isomerase | (2E,8Z,11Z,14Z)-icosatetraenoyl-CoA(4-) <=> trans-3-cis-8,11,14-eicosatetraenoyl coenzyme a | peroxisome | - | Eci2 or Ehhadh | -
r0443: arachidonoyl-CoA:L-carnitine O-arachidonoyltransferase | c20:4-coa + l-carnitine => coenzyme a + c20:4 carnitine | peroxisome | - | Cpt1a and Cpt2 | -
HMR_3333: Acetyl Coenzyme A C-Acyltransferase | coenzyme a + 3-oxo-cis-15-tetracosaenoyl-coa => acetyl-coa + Docosenoyl-CoA | peroxisome | - | LOC100754813 | -
HMR_3334: acyl-CoA oxidase (n-9,C22:1) | o2 + Docosenoyl-CoA => hydrogen peroxide + trans,cis-2,13-docosadienoyl-coa | peroxisome | - | Acox1 | -
HMR_3335: 3-hydroxyacyl-CoA dehydratase (n-9,C22:1) | h2o + trans,cis-2,13-docosadienoyl-coa <=> 3(s)-hydroxy-13cis-docosenoyl-coa | peroxisome | - | Hsd17b4 or Ehhadh | -
HMR_3336: 3-hydroxyacyl-CoA dehydrogenase (n-9,C22:1) | nicotinamide adenine dinucleotide + 3(s)-hydroxy-13cis-docosenoyl-coa => proton + nicotinamide adenine dinucleotide - reduced + 3-oxo-13cis-docosenoyl-coa | peroxisome | - | Hsd17b4 or Ehhadh | -
ACACT221n9p: acetyl-CoA C-acyltransferase (n-9,C22:1) | coenzyme a + 3-oxo-13cis-docosenoyl-coa => acetyl-coa + cis-13-eicosenoyl-coa | peroxisome | - | LOC100754813 or LOC100753943 | -
ACOAD201n9p: acyl-CoA oxidase (n-9,C20:1) | o2 + cis-13-eicosenoyl-coa => hydrogen peroxide + trans,cis-2,11-eicosadienoyl-coa | peroxisome | - | Acox1 | -
HMR_3339: 3-hydroxyacyl-CoA dehydratase (n-9,C20:1) | h2o + trans,cis-2,11-eicosadienoyl-coa <=> 3(s)-hydroxy-11-cis-eicosenoyl-coa | peroxisome | - | Hsd17b4 or Ehhadh | -
HMR_3340: 3-hydroxyacyl-CoA dehydrogenase (n-9,C20:1) | nicotinamide adenine dinucleotide + 3(s)-hydroxy-11-cis-eicosenoyl-coa => proton + nicotinamide adenine dinucleotide - reduced + (11Z)-3-oxoicosa-11-enoyl-CoA | peroxisome | - | Hsd17b4 or Ehhadh | -
ACACT201n9p: acetyl-CoA C-acyltransferase (n-9,C20:1) | coenzyme a + (11Z)-3-oxoicosa-11-enoyl-CoA => acetyl-coa + 9-octadecenoyl coenzyme a | peroxisome | - | LOC100754813 or LOC100753943 | -
ACOATE181p: peroxisomal acyl-CoA thioesterase (C18:1) | h2o + 9-octadecenoyl coenzyme a => proton + coenzyme a + octadecenoate (n-c18:1); cis-9-octadecenoate | peroxisome | - | Them5 or LOC100773433 | -
FACOAL181x: fatty-acid--CoA ligase (n-C18:1) | coenzyme a + atp c10h12n5o13p3 + octadecenoate (n-c18:1); cis-9-octadecenoate => diphosphate + amp c10h12n5o7p + 9-octadecenoyl coenzyme a | peroxisome | - | Acsl1 or Acsl3 or Acsl4 or Acsl5 or Acsl6 or Acsbg1 or Acsbg2 or LOC100773414 | -
HMR_3341: Acetyl Coenzyme A C-Acyltransferase | coenzyme a + (11Z)-3-oxoicosa-11-enoyl-CoA => acetyl-coa + octadecenoyl-coa (n-c18:1coa) | peroxisome | - | LOC100754813 | -
HMR_3342: Acyl Coenzyme A Oxidase | o2 + octadecenoyl-coa (n-c18:1coa) => hydrogen peroxide + (2E,9Z)-octadecadienoyl-CoA(4-) | peroxisome | - | Acox3 or Acox1 | -
HMR_3343: 3-hydroxyacyl-CoA dehydratase (n-9,C18:1) | h2o + (2E,9Z)-octadecadienoyl-CoA(4-) <=> (S)-3-hyroxy-(9Z)-octadecenoyl-CoA | peroxisome | - | Hsd17b4 or Ehhadh | -
HMR_3344: 3-hydroxyacyl-CoA dehydrogenase (n-9,C18:1) | nicotinamide adenine dinucleotide + (S)-3-hyroxy-(9Z)-octadecenoyl-CoA => proton + nicotinamide adenine dinucleotide - reduced + 3-oxo-(9Z)-octadecenoyl-CoA | peroxisome | - | Hsd17b4 or Ehhadh | -
HMR_3345: acetyl-CoA C-acyltransferase (n-9,C18:1) | coenzyme a + 3-oxo-(9Z)-octadecenoyl-CoA => acetyl-coa + 7z-hexadecenoyl coenzyme a | peroxisome | - | LOC100754813 | -
HMR_3346: acyl-CoA oxidase (n-7,C16:1) | o2 + 7z-hexadecenoyl coenzyme a => hydrogen peroxide + trans,cis-hexadeca-2,7-dienoyl coenzyme a | peroxisome | - | Acox1 | -
HMR_3347: 3-hydroxyacyl-CoA dehydratase (n-7,C16:1) | h2o + trans,cis-hexadeca-2,7-dienoyl coenzyme a <=> (s)-3-hydroxy-7-hexadecenoyl coenzyme a | peroxisome | - | Hsd17b4 or Ehhadh | -
HMR_3348: 3-hydroxyacyl-CoA dehydrogenase (n-7,C16:1) | nicotinamide adenine dinucleotide + (s)-3-hydroxy-7-hexadecenoyl coenzyme a => proton + nicotinamide adenine dinucleotide - reduced + (7Z)-3-oxohexadecenoyl-CoA(4-) | peroxisome | - | Hsd17b4 or Ehhadh | -
HMR_3349: acetyl-CoA C-acyltransferase (n-7,C16:1) | coenzyme a + (7Z)-3-oxohexadecenoyl-CoA(4-) => acetyl-coa + (5Z)-tetradecenoyl-CoA(4-) | peroxisome | - | LOC100754813 | -
HMR_3350: acyl-CoA oxidase (n-5,C14:1) | o2 + (5Z)-tetradecenoyl-CoA(4-) => hydrogen peroxide + trans,cis-myristo-2,5-dienoyl coenzyme a | peroxisome | - | Acox1 | -
HMR_3351: 3-hydroxyacyl-CoA dehydratase (n-5,C14:1) | h2o + trans,cis-myristo-2,5-dienoyl coenzyme a <=> (3S,5Z)-3-hydroxytetradec-5-enoyl-CoA(4-) | peroxisome | - | Hsd17b4 or Ehhadh | -
HMR_3352: 3-hydroxyacyl-CoA dehydrogenase (n-5,C14:1) | nicotinamide adenine dinucleotide + (3S,5Z)-3-hydroxytetradec-5-enoyl-CoA(4-) => proton + nicotinamide adenine dinucleotide - reduced + 3-oxomyrist-5-enoyl coenzyme a | peroxisome | - | Hsd17b4 or Ehhadh | -
HMR_3353: acetyl-CoA C-acyltransferase (n-5,C14:1) | coenzyme a + 3-oxomyrist-5-enoyl coenzyme a => acetyl-coa + 3Z-dodecenoyl-CoA | peroxisome | - | LOC100754813 | -
DDCI121n3p: Dodecenoyl-CoA isomerase (n-3,C12:1) | trans-dodec-2-enoyl-coa <=> 3Z-dodecenoyl-CoA | peroxisome | - | Eci2 or Ehhadh | -
HMR_3361: Enoyl Coenzyme A Hydratase | h2o + (2E,9Z)-octadecadienoyl-CoA(4-) => (s)-3-hydroxy-11-cis-octadecenoyl coenzyme a | peroxisome | - | Ehhadh | -
HMR_3362: 3-Hydroxyacyl Coenzyme A Dehydrogenase | nicotinamide adenine dinucleotide + (s)-3-hydroxy-11-cis-octadecenoyl coenzyme a => proton + nicotinamide adenine dinucleotide - reduced + (11Z)-3-oxooctadecenoyl-CoA | peroxisome | - | Hsd17b4 or Ehhadh | -
HMR_3363: Acetyl Coenzyme A C-Acyltransferase | coenzyme a + (11Z)-3-oxooctadecenoyl-CoA => acetyl-coa + hexadec-2-enoyl-CoA | peroxisome | - | LOC100754813 | -
ACOATE161p: peroxisomal acyl-CoA thioesterase (C16:1) | h2o + hexadec-2-enoyl-CoA => proton + coenzyme a + hexadecenoate (n-c16:1) (n-7) | peroxisome | - | Them5 or LOC100773433 | -
FACOAL161x: fatty-acid--CoA ligase (n-C16:1) | coenzyme a + atp c10h12n5o13p3 + hexadecenoate (n-c16:1) (n-7) => diphosphate + amp c10h12n5o7p + hexadec-2-enoyl-CoA | peroxisome | - | Acsl1 or Acsl3 or Acsbg1 or Acsl4 or Acsl6 or LOC100772169 or Acsbg2 or Acsl5 or LOC100773414 or Slc27a3 | -
RE2913X | flavin adenine dinucleotide oxidized + hexadec-2-enoyl-CoA <=> flavin adenine dinucleotide reduced + trans,cis-hexadeca-2,9-dienoyl coenzyme a | peroxisome | - | Acox1 or Acox3 | -
RE2919X: Enoyl Coenzyme A Hydratase | h2o + trans,cis-hexadeca-2,9-dienoyl coenzyme a <=> (S)-3-hydroxy-(9Z)-hexadecenoyl-CoA | peroxisome | - | Ehhadh | -
RE2908X: 3-Hydroxyacyl Coenzyme A Dehydrogenase | nicotinamide adenine dinucleotide + (S)-3-hydroxy-(9Z)-hexadecenoyl-CoA <=> proton + nicotinamide adenine dinucleotide - reduced + 3-ketopalmitoleoyl-CoA | peroxisome | - | Hsd17b4 or Ehhadh | -
HMR_3337: Acetyl Coenzyme A C-Acyltransferase | coenzyme a + 3-oxo-13cis-docosenoyl-coa => acetyl-coa + 11z-eicosenoyl coenzyme a | peroxisome | - | LOC100754813 | -
HMR_3338: Acyl Coenzyme A Oxidase | o2 + 11z-eicosenoyl coenzyme a => hydrogen peroxide + trans,cis-2,11-eicosadienoyl-coa | peroxisome | - | Acox3 or Acox1 | -
3HDH260p: 3-hydroxyacyl-CoA dehydrogenase (n-C26:0) | nicotinamide adenine dinucleotide => proton + nicotinamide adenine dinucleotide - reduced | peroxisome | - | Hsd17b4 or Ehhadh | -
ACCOAL2: Acetate--CoA ligase | atp c10h12n5o13p3 + 2 proton + acetate => diphosphate + 5-acetylphosphoadenosine | cytosol | - | Aacs or Acss2 | -
ACOAS: acetyl CoA synthase | coenzyme a + 5-acetylphosphoadenosine => amp c10h12n5o7p + 2 proton + acetyl-coa | cytosol | - | Aacs or Acss2 | -
ACCOAC: acetyl-CoA carboxylase | atp c10h12n5o13p3 + acetyl-coa + bicarbonate => proton + phosphate + adp c10h12n5o10p2 + malonyl coa c24h33n7o19p3s | cytosol | 6.4.1.2 | Acaca and Acacb | -
FAEL204: fatty-acyl-CoA elongation (n-C20:4CoA) | 3 proton + 2 nicotinamide adenine dinucleotide phosphate - reduced + c20:4-coa + malonyl coa c24h33n7o19p3s => h2o + co2 + 2 nicotinamide adenine dinucleotide phosphate + coenzyme a + adrenyl coenzyme a | cytosol | - | (Elovl1 or Elovl2 or Elovl4 or Elovl5) and (Hacd1 or Hacd2 or Hacd3 or Hacd4) and Hsd17b12 and Tecr | -
ADRNCPT1: carnitine O-palmitoyltransferase | adrenyl coenzyme a + l-carnitine <=> coenzyme a + Docosa-4,7,10,13,16-pentaenoyl carnitine | cytosol | - | Cpt1c or Cpt1b or Cpt1a | -
ADRNCRNt: transport into the mitochondria (carnitine) | Docosa-4,7,10,13,16-pentaenoyl carnitine [cytosol] => Docosa-4,7,10,13,16-pentaenoyl carnitine [mitochondrion] | several | - | Slc25a20 | -
ADRNCPT2: carnitine transferase | coenzyme a + Docosa-4,7,10,13,16-pentaenoyl carnitine => l-carnitine + adrenyl coenzyme a | mitochondrion | - | Cpt2 | -
ACOAD224n6m: acyl-CoA dehydrogenase (n-6,C22:4) | flavin adenine dinucleotide oxidized + adrenyl coenzyme a => flavin adenine dinucleotide reduced + 2e,7z,10z,13z,16z-docosapentaenoyl-coa | mitochondrion | - | Acadvl | -
3HAD224n6m: 3-hydroxyacyl-CoA dehydratase (n-6,C22:4) | h2o + 2e,7z,10z,13z,16z-docosapentaenoyl-coa <=> 3(s)-hydroxy-cis-15-tetracosaenoyl-coa | mitochondrion | - | Hadha | -
3HDH224n6m: 3-hydroxyacyl-CoA dehydrogenase (n-6,C22:4) | nicotinamide adenine dinucleotide + 3(s)-hydroxy-cis-15-tetracosaenoyl-coa => proton + nicotinamide adenine dinucleotide - reduced + 3-oxo-cis-15-tetracosaenoyl-coa | mitochondrion | - | Hadha | -
ACACT224n6m: acetyl-CoA C-acyltransferase (n-6,C22:4) | coenzyme a + 3-oxo-cis-15-tetracosaenoyl-coa => acetyl-coa + c20:4-coa | mitochondrion | - | Acaa2 or Hadhb | -
ACOAD204n6m: acyl-CoA dehydrogenase (n-6,C20:4) | flavin adenine dinucleotide oxidized + c20:4-coa => flavin adenine dinucleotide reduced + 2-trans-cis,cis,cis,cis-4,8,11,14-eicosapentaenoyl-coa | mitochondrion | - | Acadvl | -
3HAD204n6m: 3-hydroxyacyl-CoA dehydratase (n-6,C20:4) | h2o + 2-trans-cis,cis,cis,cis-4,8,11,14-eicosapentaenoyl-coa <=> (S)-3-hyroxy-(5Z,8Z,11Z,14Z)-eicosatetraenoyl-CoA | mitochondrion | - | Hadha | -
3HDH204n6m: 3-hydroxyacyl-CoA dehydrogenase (n-6,C20:4) | nicotinamide adenine dinucleotide + (S)-3-hyroxy-(5Z,8Z,11Z,14Z)-eicosatetraenoyl-CoA => proton + nicotinamide adenine dinucleotide - reduced + 3-oxo-(5Z,8Z,11Z,14Z)-eicosatetraenoyl-CoA | mitochondrion | - | Hadha | -
ACACT204n6m: acetyl-CoA C-acyltransferase (n-6,C20:4) | coenzyme a + 3-oxo-(5Z,8Z,11Z,14Z)-eicosatetraenoyl-CoA => acetyl-coa + (3Z,6Z,9Z,12Z)-octadecatetraenoyl-CoA | mitochondrion | - | Acaa2 or Hadhb | -
DDCI184n6m: Dodecenoyl-CoA isomerase (n-3,C18:4) | (3Z,6Z,9Z,12Z)-octadecatetraenoyl-CoA <=> (2Z,6Z,9Z,12Z)-octadecatetraenoyl-CoA | mitochondrion | - | Eci2 or Eci1 | -
3HAD183n6m: 3-hydroxyacyl-CoA dehydratase (n-6,C18:3) | h2o + (2Z,6Z,9Z,12Z)-octadecatetraenoyl-CoA <=> (S)-3-hydroxy-(6Z,9Z,12Z,15Z)-ocatadecatetraenoyl-CoA | mitochondrion | - | Hadha | -
3HAD184n3m: 3-hydroxyacyl-CoA dehydratase (n-3,C18:4) | h2o + (2Z,6Z,9Z,12Z,15Z)-octadecapentenoyl-CoA <=> (S)-3-hydroxy-(6Z,9Z,12Z,15Z)-ocatadecatetraenoyl-CoA | mitochondrion | - | Hadha | -
HMR_3454: 3-hydroxyacyl-CoA dehydrogenase (n-6,C18:3) | nicotinamide adenine dinucleotide + (S)-3-hydroxy-(6Z,9Z,12Z,15Z)-ocatadecatetraenoyl-CoA => proton + nicotinamide adenine dinucleotide - reduced + 3-oxo-(6Z,9Z,12Z,15Z)-ocatadecatetraenoyl-CoA | mitochondrion | - | Hadha | -
FAOXC184C163m: Fatty Acid Beta Oxidation (C18:4->C16:3), Mitochondrial | h2o + coenzyme a + nicotinamide adenine dinucleotide + (2Z,6Z,9Z,12Z)-octadecatetraenoyl-CoA => acetyl-coa + proton + nicotinamide adenine dinucleotide - reduced + 4,7,10-hexadecatrienoyl coenzyme a | mitochondrion | - | Hadha and Hadhb | -
FAOXC163C164Gm: Fatty Acid Beta Oxidation (C16:3->C16:4), Mitochondrial | flavin adenine dinucleotide oxidized + 4,7,10-hexadecatrienoyl coenzyme a => flavin adenine dinucleotide reduced + (2Z,4Z,7Z,10Z)-hexadecatetraenoyl-CoA | mitochondrion | - | Acadvl or Acadl | -
FAOXC184_3Z_6Z_9Z_12Zm: Beta oxidation of long chain fatty acid | h2o + coenzyme a + nicotinamide adenine dinucleotide + (3Z,6Z,9Z,12Z)-octadecatetraenoyl-CoA => acetyl-coa + proton + nicotinamide adenine dinucleotide - reduced + 4z,7z,10z-hexadecatrienoyl coenzyme a | mitochondrion | - | (Acadl or Acadvl) and Hadha and Hadhb | -
FAOXC204: Beta Oxidation of Long Chain Fatty Acid | 9 h2o + 9 coenzyme a + 9 nicotinamide adenine dinucleotide + 5 flavin adenine dinucleotide oxidized + c20:4-coa => 10 acetyl-coa + 9 proton + 9 nicotinamide adenine dinucleotide - reduced + 5 flavin adenine dinucleotide reduced | mitochondrion | - | Acads or Acads or Acadm or Acadm | -
FAOXC204_5Z_8Z_11Z_14Zm: Beta oxidation of long chain fatty acid | h2o + coenzyme a + nicotinamide adenine dinucleotide + flavin adenine dinucleotide oxidized + c20:4-coa => acetyl-coa + proton + nicotinamide adenine dinucleotide - reduced + flavin adenine dinucleotide reduced + (3Z,6Z,9Z,12Z)-octadecatetraenoyl-CoA | mitochondrion | - | (Acadvl or Acadl) and Hadha and Hadhb | -
RE2985M: Acyl Coenzyme A Oxidase | o2 + c20:4-coa => hydrogen peroxide + 2-trans-cis,cis,cis,cis-4,8,11,14-eicosapentaenoyl coenzyme a | mitochondrion | - | Acox1 | -
HMR_3446: 2, 4-Dienoyl Coenzyme A Reductase (NADPH) | proton + nicotinamide adenine dinucleotide phosphate - reduced + 2-trans-cis,cis,cis,cis-4,8,11,14-eicosapentaenoyl coenzyme a => nicotinamide adenine dinucleotide phosphate + trans-3-cis-8,11,14-eicosatetraenoyl coenzyme a | mitochondrion | - | Decr1 or Decr2 | -
HMR_3447: Dodecenoyl Coenzyme A Isomerase | trans-3-cis-8,11,14-eicosatetraenoyl coenzyme a => (2E,8Z,11Z,14Z)-icosatetraenoyl-CoA(4-) | mitochondrion | - | Ech1 or Eci1 or Eci2 | -
HMR_3449: 3-hydroxyacyl-CoA dehydratase (n-6,C20:3) | h2o + (2E,8Z,11Z,14Z)-icosatetraenoyl-CoA(4-) <=> 3(s)-hydroxy-dihomo-gama-linolenoyl coenzyme a | mitochondrion | - | Hadha | -
HMR_3450: 3-hydroxyacyl-CoA dehydrogenase (n-6,C20:3) | nicotinamide adenine dinucleotide + 3(s)-hydroxy-dihomo-gama-linolenoyl coenzyme a => proton + nicotinamide adenine dinucleotide - reduced + 3-oxo-dihomo-gama-linolenoyl-coa | mitochondrion | - | Hadha | -
HMR_3451: acetyl-CoA C-acyltransferase (n-6,C20:3) | coenzyme a + 3-oxo-dihomo-gama-linolenoyl-coa => acetyl-coa + gamma-linolenoyl-coa | mitochondrion | - | Acaa2 or Hadhb | -
ACOAD183n6m: acyl-CoA dehydrogenase (n-6,C18:3) | flavin adenine dinucleotide oxidized + gamma-linolenoyl-coa => flavin adenine dinucleotide reduced + (2Z,6Z,9Z,12Z)-octadecatetraenoyl-CoA | mitochondrion | - | Acadl or Acadvl or Acad9 | -
FAOXC183_6Z_9Z_12Zm: Beta oxidation of long chain fatty acid | h2o + coenzyme a + nicotinamide adenine dinucleotide + flavin adenine dinucleotide oxidized + gamma-linolenoyl-coa => acetyl-coa + proton + nicotinamide adenine dinucleotide - reduced + flavin adenine dinucleotide reduced + 4z,7z,10z-hexadecatrienoyl coenzyme a | mitochondrion | - | (Acadl or Acadvl) and Hadha and Hadhb | -
FAOXC183806m: Beta Oxidation of Fatty Acid | 5 h2o + 5 coenzyme a + 5 nicotinamide adenine dinucleotide + 2 o2 + gamma-linolenoyl-coa => 5 acetyl-coa + 5 proton + 5 nicotinamide adenine dinucleotide - reduced + 2 hydrogen peroxide + octanoyl-coa (n-c8:0coa) | mitochondrion | - | Acadm or Acads | -
FAOXC183C163Gm: Fatty Acid Beta Oxidation (C18:3->C16:3), Mitochondrial | h2o + coenzyme a + nicotinamide adenine dinucleotide + flavin adenine dinucleotide oxidized + gamma-linolenoyl-coa => acetyl-coa + proton + nicotinamide adenine dinucleotide - reduced + flavin adenine dinucleotide reduced + 4,7,10-hexadecatrienoyl coenzyme a | mitochondrion | - | (Acadl or Acadvl) and Hadha and Hadhb | -
HMR_3452: Medium-Chain Acyl Coenzyme A Dehydrogenase | flavin adenine dinucleotide oxidized + gamma-linolenoyl-coa => flavin adenine dinucleotide reduced + 2e,6z,9z,12z-octadecatetraenoyl coenzyme a | mitochondrion | - | Acadvl or Acadl or Acadm or Acad9 | -
HMR_3453: Enoyl Coenzyme A Hydratase | h2o + 2e,6z,9z,12z-octadecatetraenoyl coenzyme a => (S)-3-hydroxy-(6Z,9Z,12Z,15Z)-ocatadecatetraenoyl-CoA | mitochondrion | - | Hadha or Echs1 | -
DDCI225n3m: Dodecenoyl-CoA isomerase (n-3,C22:5) | 2e,7z,10z,13z,16z-docosapentaenoyl-coa <=> (3Z,7Z,10Z,13Z,16Z)-docosapentaenoyl-CoA | mitochondrion | - | Eci2 or Eci1 | -
DECR226n3m: 2,4 Dienoyl-CoA reductase (n-3,C22:5) | proton + nicotinamide adenine dinucleotide phosphate - reduced + (2Z,4Z,7Z,10Z,13Z,16Z)-docosahexaenoyl-CoA <=> nicotinamide adenine dinucleotide phosphate + (3Z,7Z,10Z,13Z,16Z)-docosapentaenoyl-CoA | mitochondrion | - | Decr1 | -
FAOXC2242046m: Beta oxidation of long chain fatty acid | h2o + coenzyme a + nicotinamide adenine dinucleotide + flavin adenine dinucleotide oxidized + adrenyl coenzyme a => acetyl-coa + proton + nicotinamide adenine dinucleotide - reduced + flavin adenine dinucleotide reduced + c20:4-coa | mitochondrion | - | Acadvl and Hadha and Hadhb | -
HMR_3421: Enoyl Coenzyme A Hydratase | 10 h2o + 10 coenzyme a + 10 nicotinamide adenine dinucleotide + 6 flavin adenine dinucleotide oxidized + adrenyl coenzyme a => 11 acetyl-coa + 10 proton + 10 nicotinamide adenine dinucleotide - reduced + 6 flavin adenine dinucleotide reduced | mitochondrion | - | Hsd17b10 or Acadvl or Acadl or Acadm or Echs1 or Hadhb or Acaa2 or Acad9 | -
DCSPTN1CPT2: carnitine transferase | coenzyme a + Docosa-4,7,10,13,16-pentaenoyl carnitine => l-carnitine + docosa-4,7,10,13,16-pentaenoyl coenzyme a | mitochondrion | - | Cpt2 | -
ACOAD225n3m: acyl-CoA dehydrogenase (n-3,C22:5) | flavin adenine dinucleotide oxidized + docosa-4,7,10,13,16-pentaenoyl coenzyme a => flavin adenine dinucleotide reduced + (2Z,4Z,7Z,10Z,13Z,16Z)-docosahexaenoyl-CoA | mitochondrion | - | Acadvl | -
FAOXC225_4Z_7Z_10Z_13Z_16Zm: Beta oxidation of long chain fatty acid | h2o + coenzyme a + nicotinamide adenine dinucleotide + nicotinamide adenine dinucleotide phosphate - reduced + flavin adenine dinucleotide oxidized + docosa-4,7,10,13,16-pentaenoyl coenzyme a => acetyl-coa + nicotinamide adenine dinucleotide - reduced + nicotinamide adenine dinucleotide phosphate + flavin adenine dinucleotide reduced + c20:4-coa | mitochondrion | - | Acadvl and Hadha and Hadhb and Decr1 and (Eci1 or LOC100773350 or Eci2) | -
FAOXC2251836m: Beta Oxidation of Fatty Acid | 2 h2o + 2 coenzyme a + 2 nicotinamide adenine dinucleotide + docosa-4,7,10,13,16-pentaenoyl coenzyme a => 2 acetyl-coa + 2 proton + 2 nicotinamide adenine dinucleotide - reduced + gamma-linolenoyl-coa | mitochondrion | - | Acadm or Acads | -
FAOXC2252053m: Beta Oxidation of Long Chain Fatty Acid | h2o + coenzyme a + nicotinamide adenine dinucleotide + o2 + docosa-4,7,10,13,16-pentaenoyl coenzyme a => acetyl-coa + proton + nicotinamide adenine dinucleotide - reduced + hydrogen peroxide + timnodonyl coenzyme a | mitochondrion | - | Acads or Acadm | -
ACOAD205n3m: acyl-CoA dehydrogenase (n-3,C20:5) | flavin adenine dinucleotide oxidized + timnodonyl coenzyme a => flavin adenine dinucleotide reduced + (2Z,5Z,8Z,11Z,14Z,17Z)-eicosahexaenoyl-CoA | mitochondrion | - | Acadvl | -
3HAD205n3m: 3-hydroxyacyl-CoA dehydratase (n-3,C20:5) | h2o + (2Z,5Z,8Z,11Z,14Z,17Z)-eicosahexaenoyl-CoA <=> (S)-3-hyroxy-(5Z,8Z,11Z,14Z,17Z)-eicosapentaenoyl-CoA | mitochondrion | - | Hadha | -
3HDH205n3m: 3-hydroxyacyl-CoA dehydrogenase (n-3,C20:5) | nicotinamide adenine dinucleotide + (S)-3-hyroxy-(5Z,8Z,11Z,14Z,17Z)-eicosapentaenoyl-CoA => proton + nicotinamide adenine dinucleotide - reduced + 3-oxo-(5Z,8Z,11Z,14Z,17Z)-eicosapentaenoyl-CoA | mitochondrion | - | Hadha | -
ACACT205n3m: acetyl-CoA C-acyltransferase (n-3,C20:5) | coenzyme a + 3-oxo-(5Z,8Z,11Z,14Z,17Z)-eicosapentaenoyl-CoA => acetyl-coa + (3z,6z,9z,12z,15z)-octadecapentaenoyl-coa (c18:5 fatty acyl-coa, derived from c20:5) | mitochondrion | - | Acaa2 or Hadhb | -
DDCI185n3m: Dodecenoyl-CoA isomerase (n-3,C18:5) | (2Z,6Z,9Z,12Z,15Z)-octadecapentenoyl-CoA <=> (3z,6z,9z,12z,15z)-octadecapentaenoyl-coa (c18:5 fatty acyl-coa, derived from c20:5) | mitochondrion | - | Eci2 or Eci1 | -
FAOXC2051843m: Beta Oxidation of Fatty Acid | h2o + coenzyme a + nicotinamide adenine dinucleotide + timnodonyl coenzyme a => acetyl-coa + proton + nicotinamide adenine dinucleotide - reduced + stearidonyl coenzyme a | mitochondrion | - | Acadm or Acads | -
ACOAD184n3m: acyl-CoA dehydrogenase (n-3,C18:4) | flavin adenine dinucleotide oxidized + stearidonyl coenzyme a => flavin adenine dinucleotide reduced + (2Z,6Z,9Z,12Z,15Z)-octadecapentenoyl-CoA | mitochondrion | - | Acadl or Acadvl or Acad9 | -
FAOXC184_6Z_9Z_12Z_15Zm: Fatty Acid Beta Oxidation (C18:4->C16:4), Mitochondrial | h2o + coenzyme a + nicotinamide adenine dinucleotide + flavin adenine dinucleotide oxidized + stearidonyl coenzyme a => acetyl-coa + proton + nicotinamide adenine dinucleotide - reduced + flavin adenine dinucleotide reduced + (4Z,7Z,10Z,13Z)-hexadecatetraenoyl-CoA | mitochondrion | - | (Acadl or Acadvl) and Hadha and Hadhb | -
FAOXC18480m: Beta Oxidation of Fatty Acid | 5 h2o + 5 coenzyme a + 5 nicotinamide adenine dinucleotide + flavin adenine dinucleotide oxidized + stearidonyl coenzyme a => 5 acetyl-coa + 5 proton + 5 nicotinamide adenine dinucleotide - reduced + flavin adenine dinucleotide reduced + octanoyl-coa (n-c8:0coa) | mitochondrion | - | Acadm or Acads | -
HMR_9719: Enoyl Coenzyme A Hydratase | 8 h2o + 8 coenzyme a + 8 nicotinamide adenine dinucleotide + 4 flavin adenine dinucleotide oxidized + stearidonyl coenzyme a => 9 acetyl-coa + 8 proton + 8 nicotinamide adenine dinucleotide - reduced + 4 flavin adenine dinucleotide reduced | mitochondrion | - | Hsd17b10 or Acadvl or Acadl or Acadm or Echs1 or Hadhb or Acaa2 or Acad9 | -
HMR_3428: Enoyl Coenzyme A Hydratase | 9 h2o + 9 coenzyme a + 9 nicotinamide adenine dinucleotide + 4 flavin adenine dinucleotide oxidized + timnodonyl coenzyme a => 10 acetyl-coa + 9 proton + 9 nicotinamide adenine dinucleotide - reduced + 4 flavin adenine dinucleotide reduced | mitochondrion | - | Hsd17b10 or Acadvl or Acadl or Acadm or Echs1 or Hadhb or Acaa2 or Acad9 | -
FAOXC225C226m: Fatty Acid Beta Oxidation (C22:5->C22:6), Mitochondrial | flavin adenine dinucleotide oxidized + docosa-4,7,10,13,16-pentaenoyl coenzyme a => flavin adenine dinucleotide reduced + 2,4,7,10,13,16-docosahexenoyl coenzyme a | mitochondrion | - | Acadvl | -
FAOXC226C225m: Fatty Acid Beta Oxidation (C22:6->C22:5), Mitochondrial | proton + nicotinamide adenine dinucleotide phosphate - reduced + 2,4,7,10,13,16-docosahexenoyl coenzyme a => nicotinamide adenine dinucleotide phosphate + 3,7,10,13,16-docosapentenoyl coenzyme a | mitochondrion | - | Decr1 | -
FAOXC225m: Isomerization (C22:5), Mitochondrial | 3,7,10,13,16-docosapentenoyl coenzyme a => 2,7,10,13,16-docosapentenoyl coenzyme a | mitochondrion | - | Eci1 | -
FAOXC225C204m: Fatty Acid Beta Oxidation (C22:5->C20:4), Mitochondrial | h2o + coenzyme a + nicotinamide adenine dinucleotide + 2,7,10,13,16-docosapentenoyl coenzyme a => acetyl-coa + proton + nicotinamide adenine dinucleotide - reduced + 5,8,11,14-eicosatetraenoyl coenzyme a | mitochondrion | - | Hadha and Hadhb | -
FAOXC204C184m: Fatty Acid Beta Oxidation (C20:4->C18:4), Mitochondrial | h2o + coenzyme a + nicotinamide adenine dinucleotide + flavin adenine dinucleotide oxidized + 5,8,11,14-eicosatetraenoyl coenzyme a => acetyl-coa + proton + nicotinamide adenine dinucleotide - reduced + flavin adenine dinucleotide reduced + (3Z,6Z,9Z,12Z)-octadecatetraenoyl-CoA | mitochondrion | - | (Acadvl or Acadl) and Hadha and Hadhb | -
HMR_3422: Enoyl Coenzyme A Hydratase | 10 h2o + 10 coenzyme a + 10 nicotinamide adenine dinucleotide + 5 flavin adenine dinucleotide oxidized + docosa-4,7,10,13,16-pentaenoyl coenzyme a => 11 acetyl-coa + 10 proton + 10 nicotinamide adenine dinucleotide - reduced + 5 flavin adenine dinucleotide reduced | mitochondrion | - | Hsd17b10 or Acadvl or Acadl or Acadm or Echs1 or Hadhb or Acaa2 or Acad9 | -